Gut microbiome atlas model msp_0157: Taurine and hypotaurine metabolism
Organism: Klebsiella aerogenes (metagenomic species pangenome msp_0157)
4 reactions.
The model file names no subsystems; reactions are grouped by the subsystem or pathway that their identifiers have in BiGG, VMH, KEGG or MetaCyc, so a group may be only a fragment of its pathway.

reaction | equation | compartment | EC | gene rule | PMID
rxn00173: Acetyl-CoA:orthophosphate acetyltransferase | Phosphate + Acetyl-CoA + H+ <=> CoA + Acetylphosphate | cytosol | 2.3.1.8 | - | -
rxn00225: ATP:acetate phosphotransferase | ADP + Acetylphosphate => ATP + Acetate + H+ | cytosol | 2.7.2.1, 2.7.2.15 | - | -
rxn01231: 3-Sulfoalanine carboxy-lyase | H+ + L-Cysteate => CO2 + Taurine | cytosol | 4.1.1.15, 4.1.1.29 | - | -
rxn01784: 3-Sulfino-L-alanine carboxy-lyase | H+ + 3-Sulfinoalanine => CO2 + Hypotaurine | cytosol | 4.1.1.15, 4.1.1.29 | - | -